A KEGG organism pathway
Organism: Cutibacterium acnes TypeIA2 P.acn33 (Prokaryotes > Bacteria > Actinomycetota > Cutibacterium)
Projected from a reference pathway through KEGG orthologs, so not all of it need apply to this organism.

Genes:
  rpoB (TIA2EST2_09160): DNA-directed RNA polymerase subunit beta [K03043; EC 2.7.7.6]
  TIA2EST2_09155: DNA-directed RNA polymerase subunit beta' [K03046; EC 2.7.7.6]
  TIA2EST2_08900: DNA-directed RNA polymerase subunit alpha [K03040; EC 2.7.7.6]
  TIA2EST2_05835: DNA-directed RNA polymerase, omega subunit [K03060; EC 2.7.7.6]

This pathway is RNA polymerase - Cutibacterium acnes TypeIA2 P.acn33.
KEGG pathway paz03020
Class: Genetic Information Processing > Transcription
